Biosynthesis of secondary metabolites - Atlantibacter hermannii (part 3 of 3)
KEGG pathway ahn01110
Organism: Atlantibacter hermannii (Prokaryotes > Bacteria > Enterobacteria > Atlantibacter)
Projected from a reference pathway through KEGG orthologs, so not all of it need apply to this organism.

## Further reactions
  N-Acetyl-L-glutamate 5-semialdehyde <=> N-Acetyl-L-glutamate 5-phosphate. N-Acetyl-L-glutamate 5-semialdehyde + Orthophosphate + NADP+ <=> N-Acetyl-L-glutamate 5-phosphate + NADPH + H+ (R03443, EC 1.2.1.38). Catalysed by N-acetyl-gamma-glutamyl-phosphate reductase: argC (NCTC12129_04811).
  L-Ornithine <=> Putrescine. L-Ornithine <=> Putrescine + CO2 (R00670, EC 4.1.1.17). Catalysed by ornithine decarboxylase: speC_1 (NCTC12129_00870), speC_2 (NCTC12129_03513).
  S-Adenosylmethioninamine + Putrescine <=> Spermidine. S-Adenosylmethioninamine + Putrescine <=> 5'-Methylthioadenosine + Spermidine (R01920, EC 2.5.1.16). Catalysed by spermidine synthase: speE (NCTC12129_00918).
  sn-Glycerol 3-phosphate <=> Glycerone phosphate. sn-Glycerol 3-phosphate + NAD+ <=> Glycerone phosphate + NADH + H+ (R00842, EC 1.1.1.94). Catalysed by glycerol-3-phosphate dehydrogenase (NAD(P)+): gpsA (NCTC12129_04865).
  sn-Glycerol 3-phosphate <=> Glycerone phosphate. sn-Glycerol 3-phosphate + NADP+ <=> Glycerone phosphate + NADPH + H+ (R00844, EC 1.1.1.94). Catalysed by glycerol-3-phosphate dehydrogenase (NAD(P)+): gpsA.
  sn-Glycerol 3-phosphate <=> Glycerone phosphate. sn-Glycerol 3-phosphate + FAD <=> Glycerone phosphate + FADH2 (R00848, EC 1.1.5.3). Catalysed by glycerol-3-phosphate dehydrogenase: glpD (NCTC12129_00355), glpA_2 (NCTC12129_01560); glycerol-3-phosphate dehydrogenase subunit B: glpB (NCTC12129_01558); glycerol-3-phosphate dehydrogenase subunit C: glpC (NCTC12129_01557).
  sn-Glycerol 3-phosphate <=> 1-Acyl-sn-glycerol 3-phosphate. sn-Glycerol 3-phosphate + Acyl-CoA <=> 1-Acyl-sn-glycerol 3-phosphate + CoA (R00851, EC 2.3.1.15). Catalysed by glycerol-3-phosphate O-acyltransferase: plsB_1 (NCTC12129_04602).
  sn-Glycerol 3-phosphate <=> 1-Acyl-sn-glycerol 3-phosphate. Acyl phosphate + sn-Glycerol 3-phosphate <=> 1-Acyl-sn-glycerol 3-phosphate + Orthophosphate (R12241, EC 2.3.1.275). Catalysed by acyl phosphate:glycerol-3-phosphate acyltransferase: plsY (NCTC12129_00799).
  D-Ribulose 5-phosphate <=> D-Xylulose 5-phosphate (R01529, EC 5.1.3.1). Catalysed by ribulose-phosphate 3-epimerase: rpe (NCTC12129_00397).
  2-Polyprenyl-6-methoxyphenol <=> 2-Polyprenyl-6-methoxy-1,4-benzoquinone. 2-Polyprenyl-6-methoxyphenol + Oxygen <=> 2-Polyprenyl-6-methoxy-1,4-benzoquinone + H2O (R08773, EC 1.14.13.-). Catalysed by 2-octaprenyl-6-methoxyphenol hydroxylase: ubiH.
  2-Polyprenyl-6-methoxy-1,4-benzoquinone <=> 2-Polyprenyl-3-methyl-6-methoxy-1,4-benzoquinone. 2-Polyprenyl-6-methoxy-1,4-benzoquinone + S-Adenosyl-L-methionine <=> 2-Polyprenyl-3-methyl-6-methoxy-1,4-benzoquinone + S-Adenosyl-L-homocysteine (R08774). Catalysed by demethylmenaquinone methyltransferase / 2-methoxy-6-polyprenyl-1,4-benzoquinol methylase: ubiE.
  2-Polyprenyl-3-methyl-6-methoxy-1,4-benzoquinone <=> 2-Polyprenyl-3-methyl-5-hydroxy-6-methoxy-1,4-benzoquinone. 2-Polyprenyl-3-methyl-6-methoxy-1,4-benzoquinone + Reduced acceptor + Oxygen <=> 2-Polyprenyl-3-methyl-5-hydroxy-6-methoxy-1,4-benzoquinone + Acceptor + H2O (R08775, EC 1.14.13.-). Catalysed by 3-demethoxyubiquinol 3-hydroxylase: ubiF.
  D-Fructose 6-phosphate <=> D-Fructose 1,6-bisphosphate. ATP + D-Fructose 6-phosphate <=> ADP + D-Fructose 1,6-bisphosphate (R00756, EC 2.7.1.11). Catalysed by 6-phosphofructokinase 1: pfkA (NCTC12129_04853); 6-phosphofructokinase 2: pfkB (NCTC12129_02290).
  D-Fructose 1,6-bisphosphate <=> Glycerone phosphate + D-Glyceraldehyde 3-phosphate (R01068, EC 4.1.2.13). Catalysed by fructose-bisphosphate aldolase, class II: fba_1 (NCTC12129_04113), fbaA (NCTC12129_04555); fructose-bisphosphate aldolase, class I: fbaB (NCTC12129_01728).
  D-Glyceraldehyde 3-phosphate <=> Glycerone phosphate (R01015, EC 5.3.1.1). Catalysed by triosephosphate isomerase (TIM): tpiA_1 (NCTC12129_01615), tpiA_2 (NCTC12129_04843).
  D-Glyceraldehyde 3-phosphate <=> 3-Phospho-D-glyceroyl phosphate. D-Glyceraldehyde 3-phosphate + Orthophosphate + NAD+ <=> 3-Phospho-D-glyceroyl phosphate + NADH + H+ (R01061, EC 1.2.1.12). Catalysed by glyceraldehyde 3-phosphate dehydrogenase (phosphorylating): gapA_1 (NCTC12129_02251).
  D-Glyceraldehyde 3-phosphate + D-Fructose 6-phosphate <=> D-Erythrose 4-phosphate + D-Xylulose 5-phosphate. D-Fructose 6-phosphate + D-Glyceraldehyde 3-phosphate <=> D-Erythrose 4-phosphate + D-Xylulose 5-phosphate (R01067, EC 2.2.1.1). Catalysed by transketolase: tktB_1 (NCTC12129_01375), dxs_3 (NCTC12129_02461), tktB_4 (NCTC12129_02463), tktA (NCTC12129_04129).
  D-Glyceraldehyde 3-phosphate + Sedoheptulose 7-phosphate <=> D-Xylulose 5-phosphate + D-Ribose 5-phosphate. Sedoheptulose 7-phosphate + D-Glyceraldehyde 3-phosphate <=> D-Ribose 5-phosphate + D-Xylulose 5-phosphate (R01641, EC 2.2.1.1). Catalysed by transketolase: tktB_1, dxs_3, tktB_4, tktA.
  D-Ribose 5-phosphate <=> 5-Phospho-alpha-D-ribose 1-diphosphate. ATP + D-Ribose 5-phosphate <=> AMP + 5-Phospho-alpha-D-ribose 1-diphosphate (R01049, EC 2.7.6.1). Catalysed by ribose-phosphate pyrophosphokinase: prsA_1 (NCTC12129_00424), prsA_2 (NCTC12129_03017).
  D-Ribose 5-phosphate <=> D-Ribulose 5-phosphate (R01056, EC 5.3.1.6). Catalysed by ribose 5-phosphate isomerase A: rpiA (NCTC12129_04107); ribose 5-phosphate isomerase B: rpiB (NCTC12129_01608).
  D-Glyceraldehyde 3-phosphate + Sedoheptulose 7-phosphate <=> D-Erythrose 4-phosphate + D-Fructose 6-phosphate. Sedoheptulose 7-phosphate + D-Glyceraldehyde 3-phosphate <=> D-Erythrose 4-phosphate + D-Fructose 6-phosphate (R08575, EC 2.2.1.2). Catalysed by transaldolase: talA_2 (NCTC12129_01379), talA_3 (NCTC12129_01606), tal2_1 (NCTC12129_04267).
  D-Fructose 6-phosphate <=> D-Fructose 1,6-bisphosphate. D-Fructose 1,6-bisphosphate + H2O <=> D-Fructose 6-phosphate + Orthophosphate (R00762, EC 3.1.3.11). Catalysed by fructose-1,6-bisphosphatase II: yggF (NCTC12129_04124), glpX (NCTC12129_04839); fructose-1,6-bisphosphatase I: fbp (NCTC12129_04391).
  L-2-Aminoadipate <=> 2-Oxoadipate. L-2-Aminoadipate + 2-Oxoglutarate <=> 2-Oxoadipate + L-Glutamate (R01939, EC 2.6.1.39). Catalysed by 2-aminoadipate transaminase: ydcR1_1.
  2-Oxoadipate <=> Glutaryl-CoA. 2-Oxoadipate + CoA + NAD+ <=> Glutaryl-CoA + CO2 + NADH + H+ (R01933, EC 1.2.1.-). Catalysed by dihydrolipoyl dehydrogenase: lpdA; 2-oxoglutarate dehydrogenase E2 component (dihydrolipoamide succinyltransferase): sucB.
  Indole <=> L-Tryptophan. L-Serine + Indole <=> L-Tryptophan + H2O (R00674, EC 4.2.1.20). Catalysed by tryptophan synthase alpha chain: trpA; tryptophan synthase beta chain: trpB.
  S-Adenosyl-L-methionine <=> S-Adenosylmethioninamine. S-Adenosyl-L-methionine + H+ <=> S-Adenosylmethioninamine + CO2 (R00178, EC 4.1.1.50). Catalysed by S-adenosylmethionine decarboxylase: speD (NCTC12129_00917).
  Urea <=> Urea-1-carboxylate. ATP + Urea + HCO3- <=> ADP + Orthophosphate + Urea-1-carboxylate (R00774, EC 6.3.4.6). Catalysed by urea/guanidine carboxylase: accC_1 (NCTC12129_00122), accC_3 (NCTC12129_02476), oadA (NCTC12129_02477).
  Urea-1-carboxylate <=> CO2. Urea-1-carboxylate + H2O <=> 2 CO2 + 2 Ammonia (R00005, EC 3.5.1.54). Catalysed by allophanate hydrolase: gatA_1 (NCTC12129_02474), gatA_2 (NCTC12129_02475).
  L-Arginine <=> Agmatine. L-Arginine <=> Agmatine + CO2 (R00566, EC 4.1.1.19). Catalysed by arginine decarboxylase: speA_2 (NCTC12129_04133).
  Agmatine <=> Putrescine. Agmatine + H2O <=> Putrescine + Urea (R01157, EC 3.5.3.11). Catalysed by agmatinase: speB (NCTC12129_04131).
  Prephenate <=> 3-(4-Hydroxyphenyl)pyruvate. Prephenate + NAD+ <=> 3-(4-Hydroxyphenyl)pyruvate + CO2 + NADH + H+ (R01728, EC 1.3.1.12). Catalysed by chorismate mutase / prephenate dehydrogenase: tyrA.
  Isocitrate <=> Oxalosuccinate. Isocitrate + NADP+ <=> Oxalosuccinate + NADPH + H+ (R01899, EC 1.1.1.42). Catalysed by isocitrate dehydrogenase: icdA (NCTC12129_02174).
  Oxalosuccinate <=> 2-Oxoglutarate. Oxalosuccinate <=> 2-Oxoglutarate + CO2 (R00268, EC 1.1.1.42). Catalysed by isocitrate dehydrogenase: icdA.
  (S)-Malate <=> Fumarate. (S)-Malate <=> Fumarate + H2O (R01082, EC 4.2.1.2). Catalysed by fumarate hydratase D: ydhZ (NCTC12129_02335); fumarate hydratase, class I: fumA (NCTC12129_02415); fumarate hydratase, class II: fumC (NCTC12129_02416); fumarate hydratase E: yggD (NCTC12129_04123).
  D-Glucose 1-phosphate <=> alpha-D-Glucose 6-phosphate (R00959, EC 5.4.2.2). Catalysed by phosphoglucomutase: pgm (NCTC12129_03515).
  alpha-D-Glucose 6-phosphate <=> beta-D-Glucose 6-phosphate (R02739, EC 5.1.3.15, 5.3.1.9). Catalysed by glucose-6-phosphate 1-epimerase: yeaD (NCTC12129_02250); glucose-6-phosphate isomerase: pgi (NCTC12129_04617).
  beta-D-Glucose 6-phosphate <=> D-Glucono-1,5-lactone 6-phosphate. beta-D-Glucose 6-phosphate + NADP+ <=> D-Glucono-1,5-lactone 6-phosphate + NADPH + H+ (R02736, EC 1.1.1.363, 1.1.1.49). Catalysed by glucose-6-phosphate 1-dehydrogenase: zwf (NCTC12129_01991).
  D-Glucono-1,5-lactone 6-phosphate <=> 6-Phospho-D-gluconate. D-Glucono-1,5-lactone 6-phosphate + H2O <=> 6-Phospho-D-gluconate (R02035, EC 3.1.1.31). Catalysed by 6-phosphogluconolactonase: pgl (NCTC12129_03448).
  6-Phospho-D-gluconate <=> D-Ribulose 5-phosphate. 6-Phospho-D-gluconate + NADP+ <=> D-Ribulose 5-phosphate + CO2 + NADPH + H+ (R01528, EC 1.1.1.44). Catalysed by 6-phosphogluconate dehydrogenase: gnd (NCTC12129_03339).
  6-Phospho-D-gluconate <=> D-Ribulose 5-phosphate. 6-Phospho-D-gluconate + NAD+ <=> D-Ribulose 5-phosphate + CO2 + NADH + H+ (R10221, EC 1.1.1.343). Catalysed by 6-phosphogluconate dehydrogenase: gnd.
  beta-D-Glucose 6-phosphate <=> D-Glucono-1,5-lactone 6-phosphate. beta-D-Glucose 6-phosphate + NAD+ <=> D-Glucono-1,5-lactone 6-phosphate + NADH + H+ (R10907, EC 1.1.1.363). Catalysed by glucose-6-phosphate 1-dehydrogenase: zwf.
  alpha-D-Glucose 6-phosphate <=> beta-D-Fructose 6-phosphate (R02740, EC 5.3.1.9). Catalysed by glucose-6-phosphate isomerase: pgi.
  alpha-D-Glucose 6-phosphate <=> D-Fructose 6-phosphate (R13199, EC 5.3.1.9). Catalysed by glucose-6-phosphate isomerase: pgi.
  D-Glucose 1-phosphate <=> D-Glucose 6-phosphate (R08639, EC 5.4.2.2). Catalysed by phosphoglucomutase: pgm.
  D-Glucose 6-phosphate <=> D-Glucose. ATP + D-Glucose <=> ADP + D-Glucose 6-phosphate (R00299, EC 2.7.1.2). Catalysed by glucokinase: glk (NCTC12129_01444).
  D-Gluconic acid <=> 6-Phospho-D-gluconate. ATP + D-Gluconic acid <=> ADP + 6-Phospho-D-gluconate (R01737, EC 2.7.1.12). Catalysed by gluconokinase: gntK (NCTC12129_00346).
  D-Glucose <=> D-Glucono-1,5-lactone. D-Glucose + Ubiquinone <=> D-Glucono-1,5-lactone + Ubiquinol (R06620, EC 1.1.5.2). Catalysed by quinoprotein glucose dehydrogenase: gcd_1 (NCTC12129_00921), gcd_3 (NCTC12129_02804).
  D-Glucose 6-phosphate <=> D-Fructose 6-phosphate (R00771, EC 5.3.1.9). Catalysed by glucose-6-phosphate isomerase: pgi.
  1D-myo-Inositol 3-phosphate <=> myo-Inositol. 1D-myo-Inositol 3-phosphate + H2O <=> myo-Inositol + Orthophosphate (R01187, EC 3.1.3.25). Catalysed by myo-inositol-1(or 4)-monophosphatase: suhB (NCTC12129_01293).
  Starch <=> D-Glucose 1-phosphate. Starch + Orthophosphate <=> Amylose + D-Glucose 1-phosphate (R02111, EC 2.4.1.1). Catalysed by glycogen phosphorylase: glgP (NCTC12129_00354), malP_3 (NCTC12129_00362); 4-alpha-glucanotransferase: malQ_1 (NCTC12129_00363).
  Starch <=> Maltose + Dextrin. Starch <=> Dextrin + Maltose (R02112, EC 3.2.1.1). Catalysed by alpha-amylase: malS (NCTC12129_00102), amyA_3 (NCTC12129_03243).
  Maltodextrin <=> Maltose. Maltodextrin + H2O <=> Maltose (R11262, EC 3.2.1.1). Catalysed by alpha-amylase: malS, amyA_3.
  alpha,alpha-Trehalose <=> D-Glucose. alpha,alpha-Trehalose + H2O <=> 2 D-Glucose (R00010, EC 3.2.1.28). Catalysed by alpha,alpha-trehalase: treF (NCTC12129_02726), treA (NCTC12129_03084).
  L-Homoserine <=> O-Succinyl-L-homoserine. Succinyl-CoA + L-Homoserine <=> CoA + O-Succinyl-L-homoserine (R01777, EC 2.3.1.46). Catalysed by homoserine O-succinyltransferase/O-acetyltransferase: metA (NCTC12129_04636).
  O-Succinyl-L-homoserine <=> Succinate + L-Cystathionine. O-Succinyl-L-homoserine + L-Cysteine <=> L-Cystathionine + Succinate (R03260, EC 2.5.1.48). Catalysed by cystathionine gamma-synthase: metB (NCTC12129_04822).
  Succinate <=> Succinyl-CoA. ATP + Succinate + CoA <=> ADP + Orthophosphate + Succinyl-CoA (R00405, EC 6.2.1.5). Catalysed by succinyl-CoA synthetase alpha subunit: sucD (NCTC12129_03486); succinyl-CoA synthetase beta subunit: sucC (NCTC12129_03487).
  Succinate <=> Fumarate. Quinone + Succinate <=> Hydroquinone + Fumarate (R02164, EC 1.3.5.1). Catalysed by succinate dehydrogenase flavoprotein subunit: sdhA (NCTC12129_03491); succinate dehydrogenase iron-sulfur subunit: sdhB (NCTC12129_03490); succinate dehydrogenase cytochrome b subunit: sdhC (NCTC12129_03493); succinate dehydrogenase membrane anchor subunit: sdhD (NCTC12129_03492); succinate dehydrogenase flavoprotein subunit: frdA (NCTC12129_04471); succinate dehydrogenase iron-sulfur subunit: frdB (NCTC12129_04472); succinate dehydrogenase subunit C: frdC (NCTC12129_04473); succinate dehydrogenase subunit D: frdD (NCTC12129_04474).
  L-Threonine <=> Glycine. L-Threonine <=> Glycine + Acetaldehyde (R00751, EC 4.1.2.48). Catalysed by threonine aldolase: ltaE (NCTC12129_01813).
  L-Threonine <=> 2-Oxobutanoate. L-Threonine <=> 2-Oxobutanoate + Ammonia (R00996, EC 4.3.1.19). Catalysed by threonine dehydratase: tdcB, ilvA.
  Links Echinenone and 3'-Hydroxyechinenone. Echinenone + 2 Reduced ferredoxin + H+ + Oxygen <=> 3'-Hydroxyechinenone + 2 Oxidized ferredoxin + H2O (R07561, EC 1.14.15.24). Catalysed by beta-carotene 3-hydroxylase: NCTC12129_03061.
  Links 3'-Hydroxyechinenone and Adonixanthin. 3'-Hydroxyechinenone + 2 Reduced ferredoxin + H+ + Oxygen <=> Adonixanthin + 2 Oxidized ferredoxin + H2O (R07569, EC 1.14.15.24). Catalysed by beta-carotene 3-hydroxylase: NCTC12129_03061.
  Echinenone <=> 3-Hydroxyechinenone. Echinenone + 2 Reduced ferredoxin + H+ + Oxygen <=> 3-Hydroxyechinenone + 2 Oxidized ferredoxin + H2O (R07562, EC 1.14.15.24). Catalysed by beta-carotene 3-hydroxylase: NCTC12129_03061.
  3-Hydroxyechinenone <=> Adonixanthin. 3-Hydroxyechinenone + 2 Reduced ferredoxin + H+ + Oxygen <=> Adonixanthin + 2 Oxidized ferredoxin + H2O (R07570, EC 1.14.15.24). Catalysed by beta-carotene 3-hydroxylase: NCTC12129_03061.
  Zeaxanthin <=> Zeaxanthin diglucoside. Zeaxanthin + 2 UDP-glucose <=> Zeaxanthin diglucoside + 2 UDP (R07574, EC 2.4.1.276). Catalysed by zeaxanthin glucosyltransferase: crtX (NCTC12129_03057).
  Penicillin <=> Penicilloic acid. Penicillin + H2O <=> Penicilloic acid (R06363, EC 3.5.2.6). Catalysed by beta-lactamase class A: blaP (NCTC12129_01105).
  Fe-coproporphyrin III <=> Coproporphyrin III. Fe-coproporphyrin III + 2 H+ <=> Coproporphyrin III + Fe2+ (R11329, EC 4.99.1.9). Catalysed by protoporphyrin/coproporphyrin ferrochelatase: hemH.
  Aminofructose 6-phosphate <=> Iminoerythrose 4-phosphate. Aminofructose 6-phosphate + D-Ribose 5-phosphate <=> Iminoerythrose 4-phosphate + Sedoheptulose 7-phosphate (R06590, EC 2.2.1.1). Catalysed by transketolase: tktB_1, dxs_3, tktB_4, tktA.
  AMP <=> ADP. ATP + AMP <=> 2 ADP (R00127, EC 2.7.4.3). Catalysed by adenylate kinase: adk (NCTC12129_03775).
  IMP <=> 1-(5'-Phosphoribosyl)-5-formamido-4-imidazolecarboxamide. IMP + H2O <=> 1-(5'-Phosphoribosyl)-5-formamido-4-imidazolecarboxamide (R01127, EC 3.5.4.10). Catalysed by phosphoribosylaminoimidazolecarboxamide formyltransferase / IMP cyclohydrolase: purH_2 (NCTC12129_04643).
  IMP <=> Xanthosine 5'-phosphate. IMP + NAD+ + H2O <=> Xanthosine 5'-phosphate + NADH + H+ (R01130, EC 1.1.1.205). Catalysed by IMP dehydrogenase: guaB_1 (NCTC12129_01319), guaB_2 (NCTC12129_01320).
  Xanthosine 5'-phosphate <=> Xanthine. Xanthosine 5'-phosphate + Diphosphate <=> Xanthine + 5-Phospho-alpha-D-ribose 1-diphosphate (R02142, EC 2.4.2.22, 2.4.2.8). Catalysed by hypoxanthine phosphoribosyltransferase: hpt (NCTC12129_00922); xanthine phosphoribosyltransferase: gpt (NCTC12129_01041).
  Xanthosine 5'-phosphate <=> Xanthosine. Xanthosine 5'-phosphate + H2O <=> Xanthosine + Orthophosphate (R02719, EC 3.1.3.5). Catalysed by 5'-nucleotidase: nagD_1 (NCTC12129_03528); 5'/3'-nucleotidase: surE (NCTC12129_03945).
  Xanthosine <=> Xanthine. Xanthosine + Orthophosphate <=> Xanthine + alpha-D-Ribose 1-phosphate (R02297, EC 2.4.2.1). Catalysed by purine-nucleoside phosphorylase: xapA (NCTC12129_01416); purine-nucleoside phosphorylase: deoD (NCTC12129_00699); purine/pyrimidine-nucleoside phosphorylase: yaiE (NCTC12129_01176).
  L-Asparagine <=> L-Aspartate. ATP + L-Aspartate + Ammonia <=> AMP + Diphosphate + L-Asparagine (R00483, EC 6.3.1.1). Catalysed by aspartate--ammonia ligase: asnA (NCTC12129_04995).
  L-Asparagine <=> L-Aspartate. L-Asparagine + H2O <=> L-Aspartate + Ammonia (R00485, EC 3.5.1.1). Catalysed by L-asparaginase: ansA (NCTC12129_02256), ansB (NCTC12129_03896).
  Sulfate <=> Adenylyl sulfate. ATP + Sulfate <=> Diphosphate + Adenylyl sulfate (R00529, EC 2.7.7.4). Catalysed by sulfate adenylyltransferase subunit 1: cysN_1 (NCTC12129_03952); sulfate adenylyltransferase subunit 2: cysD (NCTC12129_03954).
  L-Asparagine <=> L-Aspartate. ATP + L-Aspartate + L-Glutamine + H2O <=> AMP + Diphosphate + L-Asparagine + L-Glutamate (R00578, EC 6.3.5.4). Catalysed by asparagine synthase (glutamine-hydrolysing): asnB (NCTC12129_03530).
  N-Acetylornithine <=> L-Ornithine. N-Acetylornithine + H2O <=> Acetate + L-Ornithine (R00669, EC 3.5.1.16). Catalysed by acetylornithine deacetylase: argE_3 (NCTC12129_04812), argE_4 (NCTC12129_04813).
  Ethanol <=> Acetaldehyde. Ethanol + NADP+ <=> Acetaldehyde + NADPH + H+ (R00746, EC 1.1.1.2). Catalysed by alcohol dehydrogenase (NADP+): dkgA_2 (NCTC12129_03662).
  Ethanol <=> Acetaldehyde. Ethanol + NAD+ <=> Acetaldehyde + NADH + H+ (R00754, EC 1.1.1.1). Catalysed by S-(hydroxymethyl)glutathione dehydrogenase / alcohol dehydrogenase: frmA (NCTC12129_02760); acetaldehyde dehydrogenase / alcohol dehydrogenase: adhE_2 (NCTC12129_02952); alcohol dehydrogenase: adhB_2 (NCTC12129_00098).
  5-Phosphoribosylamine <=> 5-Phospho-alpha-D-ribose 1-diphosphate. 5-Phosphoribosylamine + Diphosphate + L-Glutamate <=> L-Glutamine + 5-Phospho-alpha-D-ribose 1-diphosphate + H2O (R01072, EC 2.4.2.14). Catalysed by amidophosphoribosyltransferase: purF (NCTC12129_01497).
  L-Leucine <=> 4-Methyl-2-oxopentanoate. L-Leucine + 2-Oxoglutarate <=> 4-Methyl-2-oxopentanoate + L-Glutamate (R01090, EC 2.6.1.42). Catalysed by branched-chain amino acid aminotransferase: ilvE.
  Phenyllactate <=> Phenylpyruvate. Phenyllactate + NAD+ <=> Phenylpyruvate + NADH + H+ (R01370, EC 1.1.1.237). Catalysed by hydroxycarboxylate dehydrogenase B: ybiC (NCTC12129_02563).
  Phenyllactate <=> Phenylpyruvate. Phenyllactate + NADP+ <=> Phenylpyruvate + NADPH + H+ (R01371, EC 1.1.1.237). Catalysed by hydroxycarboxylate dehydrogenase B: ybiC.
  alpha-D-Glucose <=> beta-D-Glucose (R01602, EC 5.1.3.3). Catalysed by aldose 1-epimerase: galM (NCTC12129_03460), NCTC12129_04950.
  beta-D-Glucose <=> beta-D-Glucose 6-phosphate. ATP + beta-D-Glucose <=> ADP + beta-D-Glucose 6-phosphate (R01600, EC 2.7.1.2). Catalysed by glucokinase: glk.
  Apo-[acyl-carrier protein] <=> Acyl-carrier protein. CoA + Apo-[acyl-carrier protein] <=> Adenosine 3',5'-bisphosphate + Acyl-carrier protein (R01625, EC 2.7.8.7). Catalysed by holo-[acyl-carrier protein] synthase: acpS (NCTC12129_03799); enterobactin synthetase component D / holo-[acyl-carrier protein] synthase: entD.
  alpha-D-Glucose <=> alpha-D-Glucose 6-phosphate. ATP + alpha-D-Glucose <=> ADP + alpha-D-Glucose 6-phosphate (R01786, EC 2.7.1.2). Catalysed by glucokinase: glk.
  (S)-3-Hydroxybutanoyl-CoA <=> Acetoacetyl-CoA. (S)-3-Hydroxybutanoyl-CoA + NAD+ <=> Acetoacetyl-CoA + NADH + H+ (R01975, EC 1.1.1.35). Catalysed by 3-hydroxyacyl-CoA dehydrogenase / enoyl-CoA hydratase / 3-hydroxybutyryl-CoA epimerase: fadJ (NCTC12129_01468); 3-hydroxyacyl-CoA dehydrogenase / enoyl-CoA hydratase / 3-hydroxybutyryl-CoA epimerase / enoyl-CoA isomerase: fadB (NCTC12129_04706).
  N-Acetylornithine <=> N-Acetyl-L-glutamate 5-semialdehyde. N-Acetylornithine + 2-Oxoglutarate <=> N-Acetyl-L-glutamate 5-semialdehyde + L-Glutamate (R02283, EC 2.6.1.11). Catalysed by acetylornithine/N-succinyldiaminopimelate aminotransferase: argD (NCTC12129_00416).
  Prunasin <=> Mandelonitrile. Prunasin + H2O <=> Mandelonitrile + D-Glucose (R02558, EC 3.2.1.21). Catalysed by beta-glucosidase: bglX_3.
  Prunasin <=> Amygdalin. Prunasin + D-Glucose <=> Amygdalin + H2O (R02985, EC 3.2.1.21). Catalysed by beta-glucosidase: bglX_3.
  (S)-3-Hydroxybutanoyl-CoA <=> Crotonoyl-CoA. (S)-3-Hydroxybutanoyl-CoA <=> Crotonoyl-CoA + H2O (R03026, EC 4.2.1.17). Catalysed by 3-hydroxyacyl-CoA dehydrogenase / enoyl-CoA hydratase / 3-hydroxybutyryl-CoA epimerase: fadJ; 3-hydroxyacyl-CoA dehydrogenase / enoyl-CoA hydratase / 3-hydroxybutyryl-CoA epimerase / enoyl-CoA isomerase: fadB.
  (R)-3-(4-Hydroxyphenyl)lactate <=> 3-(4-Hydroxyphenyl)pyruvate. (R)-3-(4-Hydroxyphenyl)lactate + NAD+ <=> 3-(4-Hydroxyphenyl)pyruvate + NADH + H+ (R03337, EC 1.1.1.237). Catalysed by hydroxycarboxylate dehydrogenase B: ybiC.
  (R)-3-(4-Hydroxyphenyl)lactate <=> 3-(4-Hydroxyphenyl)pyruvate. (R)-3-(4-Hydroxyphenyl)lactate + NADP+ <=> 3-(4-Hydroxyphenyl)pyruvate + NADPH + H+ (R03339, EC 1.1.1.237). Catalysed by hydroxycarboxylate dehydrogenase B: ybiC.
  (S,S)-Butane-2,3-diol <=> (S)-Acetoin. (S,S)-Butane-2,3-diol + NAD+ <=> (S)-Acetoin + NADH + H+ (R03707, EC 1.1.1.76). Catalysed by meso-butanediol dehydrogenase / (S,S)-butanediol dehydrogenase / diacetyl reductase: fabG_7.
  5-Phosphoribosylamine <=> 5'-Phosphoribosylglycinamide. ATP + 5-Phosphoribosylamine + Glycine <=> ADP + Orthophosphate + 5'-Phosphoribosylglycinamide (R04144, EC 6.3.4.13). Catalysed by phosphoribosylamine---glycine ligase: purD (NCTC12129_04644).
  5'-Phosphoribosylglycinamide <=> 5'-Phosphoribosyl-N-formylglycinamide. 10-Formyltetrahydrofolate + 5'-Phosphoribosylglycinamide <=> Tetrahydrofolate + 5'-Phosphoribosyl-N-formylglycinamide (R04325, EC 2.1.2.2). Catalysed by phosphoribosylglycinamide formyltransferase 1: purN (NCTC12129_01335).
  5'-Phosphoribosyl-N-formylglycinamide <=> 2-(Formamido)-N1-(5'-phosphoribosyl)acetamidine. ATP + 5'-Phosphoribosyl-N-formylglycinamide + L-Glutamine + H2O <=> ADP + Orthophosphate + 2-(Formamido)-N1-(5'-phosphoribosyl)acetamidine + L-Glutamate (R04463, EC 6.3.5.3). Catalysed by phosphoribosylformylglycinamidine synthase: purL (NCTC12129_03791).
  2-(Formamido)-N1-(5'-phosphoribosyl)acetamidine <=> Aminoimidazole ribotide. ATP + 2-(Formamido)-N1-(5'-phosphoribosyl)acetamidine <=> ADP + Orthophosphate + Aminoimidazole ribotide (R04208, EC 6.3.3.1). Catalysed by phosphoribosylformylglycinamidine cyclo-ligase: purM (NCTC12129_01336).
  Aminoimidazole ribotide <=> 5-Carboxyamino-1-(5-phospho-D-ribosyl)imidazole. ATP + Aminoimidazole ribotide + HCO3- <=> ADP + Orthophosphate + 5-Carboxyamino-1-(5-phospho-D-ribosyl)imidazole (R07404, EC 6.3.4.18). Catalysed by 5-(carboxyamino)imidazole ribonucleotide synthase: purK_1 (NCTC12129_03737).
  5-Carboxyamino-1-(5-phospho-D-ribosyl)imidazole <=> 1-(5-Phospho-D-ribosyl)-5-amino-4-imidazolecarboxylate (R07405, EC 5.4.99.18). Catalysed by 5-(carboxyamino)imidazole ribonucleotide mutase: purE (NCTC12129_03736).
  1-(5-Phospho-D-ribosyl)-5-amino-4-imidazolecarboxylate <=> 1-(5'-Phosphoribosyl)-5-amino-4-(N-succinocarboxamide)-imidazole. ATP + 1-(5-Phospho-D-ribosyl)-5-amino-4-imidazolecarboxylate + L-Aspartate <=> ADP + Orthophosphate + 1-(5'-Phosphoribosyl)-5-amino-4-(N-succinocarboxamide)-imidazole (R04591, EC 6.3.2.6). Catalysed by phosphoribosylaminoimidazole-succinocarboxamide synthase: purC (NCTC12129_01348).
  1-(5'-Phosphoribosyl)-5-amino-4-(N-succinocarboxamide)-imidazole <=> 1-(5'-Phosphoribosyl)-5-amino-4-imidazolecarboxamide. 1-(5'-Phosphoribosyl)-5-amino-4-(N-succinocarboxamide)-imidazole <=> Fumarate + 1-(5'-Phosphoribosyl)-5-amino-4-imidazolecarboxamide (R04559, EC 4.3.2.2). Catalysed by adenylosuccinate lyase: pcaB (NCTC12129_01436), purB_2 (NCTC12129_02169).
  1-(5'-Phosphoribosyl)-5-amino-4-imidazolecarboxamide <=> 1-(5'-Phosphoribosyl)-5-formamido-4-imidazolecarboxamide. 10-Formyltetrahydrofolate + 1-(5'-Phosphoribosyl)-5-amino-4-imidazolecarboxamide <=> Tetrahydrofolate + 1-(5'-Phosphoribosyl)-5-formamido-4-imidazolecarboxamide (R04560, EC 2.1.2.3). Catalysed by phosphoribosylaminoimidazolecarboxamide formyltransferase / IMP cyclohydrolase: purH_2.
  5'-Phosphoribosylglycinamide <=> 5'-Phosphoribosyl-N-formylglycinamide. Formate + ATP + 5'-Phosphoribosylglycinamide <=> ADP + Orthophosphate + 5'-Phosphoribosyl-N-formylglycinamide (R06974, EC 6.3.1.21). Catalysed by phosphoribosylglycinamide formyltransferase 2: purT (NCTC12129_01994).
  (2S,3S)-3-Hydroxy-2-methylbutanoyl-CoA <=> 2-Methylacetoacetyl-CoA. (2S,3S)-3-Hydroxy-2-methylbutanoyl-CoA + NAD+ <=> 2-Methylacetoacetyl-CoA + NADH + H+ (R04203, EC 1.1.1.35). Catalysed by 3-hydroxyacyl-CoA dehydrogenase / enoyl-CoA hydratase / 3-hydroxybutyryl-CoA epimerase: fadJ; 3-hydroxyacyl-CoA dehydrogenase / enoyl-CoA hydratase / 3-hydroxybutyryl-CoA epimerase / enoyl-CoA isomerase: fadB.
  (2S,3S)-3-Hydroxy-2-methylbutanoyl-CoA <=> 2-Methylbut-2-enoyl-CoA. (2S,3S)-3-Hydroxy-2-methylbutanoyl-CoA <=> 2-Methylbut-2-enoyl-CoA + H2O (R04204, EC 4.2.1.17). Catalysed by 3-hydroxyacyl-CoA dehydrogenase / enoyl-CoA hydratase / 3-hydroxybutyryl-CoA epimerase: fadJ; 3-hydroxyacyl-CoA dehydrogenase / enoyl-CoA hydratase / 3-hydroxybutyryl-CoA epimerase / enoyl-CoA isomerase: fadB.
  2-Octaprenyl-6-methoxy-1,4-benzoquinone <=> 2-Octaprenyl-3-methyl-6-methoxy-1,4-benzoquinone. 2-Octaprenyl-6-methoxy-1,4-benzoquinone + S-Adenosyl-L-methionine <=> 2-Octaprenyl-3-methyl-6-methoxy-1,4-benzoquinone + S-Adenosyl-L-homocysteine (R04990). Catalysed by demethylmenaquinone methyltransferase / 2-methoxy-6-polyprenyl-1,4-benzoquinol methylase: ubiE.
  2-Octaprenyl-3-methyl-5-hydroxy-6-methoxy-1,4-benzoquinone <=> Ubiquinone-8. 2-Octaprenyl-3-methyl-5-hydroxy-6-methoxy-1,4-benzoquinone + S-Adenosyl-L-methionine <=> Ubiquinone-8 + S-Adenosyl-L-homocysteine (R05614, EC 2.1.1.64). Catalysed by 2-polyprenyl-6-hydroxyphenyl methylase / 3-demethylubiquinone-9 3-methyltransferase: ubiG.
  meso-2,3-Butanediol <=> (R)-Acetoin. meso-2,3-Butanediol + NAD+ <=> (R)-Acetoin + NADH + H+ (R10505, EC 1.1.1.-). Catalysed by meso-butanediol dehydrogenase / (S,S)-butanediol dehydrogenase / diacetyl reductase: fabG_7.
  Tabtoxinine-beta-lactam <=> N1-Acetyl-tabtoxinine-beta-lactam. Acetyl-CoA + Tabtoxinine-beta-lactam <=> CoA + N1-Acetyl-tabtoxinine-beta-lactam (R10893, EC 2.3.1.-). Catalysed by acetyltransferase: ttr_2 (NCTC12129_04690).
  UDP-glucose <=> D-Glucose 1-phosphate. UTP + D-Glucose 1-phosphate <=> Diphosphate + UDP-glucose (R00289, EC 2.7.7.9). Catalysed by UTP--glucose-1-phosphate uridylyltransferase: galU (NCTC12129_02957), galF (NCTC12129_03356).
  D-Fructose <=> D-Fructose 6-phosphate. ATP + D-Fructose <=> ADP + D-Fructose 6-phosphate (R00760, EC 2.7.1.4). Catalysed by fructokinase: mak (NCTC12129_01178).
  Sucrose <=> D-Fructose. Sucrose + H2O <=> D-Fructose + D-Glucose (R00801, EC 3.2.1.20). Catalysed by alpha-glucosidase: malZ (NCTC12129_01185), yicI (NCTC12129_01752).
  alpha,alpha'-Trehalose 6-phosphate <=> alpha,alpha-Trehalose. alpha,alpha'-Trehalose 6-phosphate + H2O <=> alpha,alpha-Trehalose + Orthophosphate (R02778, EC 3.1.3.12). Catalysed by trehalose 6-phosphate phosphatase: otsB (NCTC12129_01923).
  Prephytoene diphosphate <=> all-trans-Phytoene + Diphosphate (R07270, EC 2.5.1.32). Catalysed by 15-cis-phytoene synthase: crtM.
  Enzyme N6-(dihydrolipoyl)lysine + NAD+ <=> Enzyme N6-(lipoyl)lysine + NADH + H+ (R07618, EC 1.8.1.4). Catalysed by dihydrolipoyl dehydrogenase: lpdA.
  Sinigrin-6-phosphate + H2O <=> Allyl isothiocyanate + Sulfate + D-Glucose 6-phosphate (R13792, EC 3.2.1.86). Catalysed by 6-phospho-beta-glucosidase: gmuD (NCTC12129_01904), ascB (NCTC12129_02539), bglA (NCTC12129_04090).

## Other genes on the map
  glpE (NCTC12129_00356): thiosulfate sulfurtransferase GlpE [K02439; EC 2.8.1.1]
  plsX (NCTC12129_03124): glycerol-3-phosphate acyltransferase PlsX [K03621; EC 2.3.1.274]
  yhbT (NCTC12129_04328): sterol-binding protein [K24843]

## Modules complete in this genome
  Valine/isoleucine biosynthesis, pyruvate => valine / 2-oxobutanoate => isoleucine (M00019)
  Cysteine biosynthesis, serine => cysteine (M00021)
  Shikimate pathway, phosphoenolpyruvate + erythrose-4P => chorismate (M00022)
  Tryptophan biosynthesis, chorismate => tryptophan (M00023)
  Phenylalanine biosynthesis, chorismate => phenylpyruvate => phenylalanine (M00024)
  Riboflavin biosynthesis, plants and bacteria, GTP => riboflavin/FMN/FAD (M00125)
  C10-C20 isoprenoid biosynthesis, bacteria (M00364)
  Histidine biosynthesis, PRPP => histidine (M00026)
  Glyoxylate cycle (M00012)
  Menaquinone biosynthesis, chorismate (+ polyprenyl-PP) => menaquinol (M00116)
  Ubiquinone biosynthesis, prokaryotes, chorismate (+ polyprenyl-PP) => ubiquinol (M00117)
  Pantothenate biosynthesis, valine/L-aspartate => pantothenate (M00119)
  Threonine biosynthesis, aspartate => homoserine => threonine (M00018)
  Heme biosynthesis, plants and bacteria, glutamate => heme (M00121)
  Lycopene biosynthesis, geranylgeranyl-PP => lycopene (M00097)
  Trehalose biosynthesis, D-glucose-1P => trehalose (M00565)
  Leucine biosynthesis, 2-oxoisovalerate => 2-oxoisocaproate (M00432)
  Siroheme biosynthesis, glutamyl-tRNA => siroheme (M00846)
  Ubiquinone biosynthesis, O2-independent, prokaryotes, chorismate (+ polyprenyl-PP) => ubiquinol (M00989)
  Zeaxanthin biosynthesis, lycopene => beta-carotene => zeaxanthin (M01045)

## Related pathways
  Glycolysis / Gluconeogenesis; Citrate cycle (TCA cycle); Pentose phosphate pathway; Ascorbate and aldarate metabolism; Mycolic acid biosynthesis; Ubiquinone and other terpenoid-quinone biosynthesis; Arginine biosynthesis; Purine metabolism; Alanine, aspartate and glutamate metabolism; Glycine, serine and threonine metabolism; Monobactam biosynthesis; Cysteine and methionine metabolism; Valine, leucine and isoleucine degradation; Valine, leucine and isoleucine biosynthesis; Lysine biosynthesis; Carbapenem biosynthesis; Histidine metabolism; Tryptophan metabolism; Phenylalanine, tyrosine and tryptophan biosynthesis; Novobiocin biosynthesis; Cyanoamino acid metabolism; Starch and sucrose metabolism; Streptomycin biosynthesis; Polyketide sugar unit biosynthesis; Acarbose and validamycin biosynthesis; Glycerophospholipid metabolism; alpha-Linolenic acid metabolism; Glyoxylate and dicarboxylate metabolism; Butanoate metabolism; Riboflavin metabolism; Pantothenate and CoA biosynthesis; Porphyrin metabolism; Terpenoid backbone biosynthesis; Carotenoid biosynthesis; Biosynthesis of various plant secondary metabolites; Biosynthesis of siderophore group nonribosomal peptides
